Steroid hormone biosynthesis in Solibacillus silvestris (strain StLB046)
Subsystem of Path2Models BMID000000142344, a genome-scale metabolic model of Solibacillus silvestris (strain StLB046). It holds 1 reaction and 2 genes.
The model assigns no subsystems; reactions are grouped by the KEGG pathway of their KEGG reaction, so a group may be only a fragment of its pathway. Arrows are two-way because the pipeline did not curate directions.

- H(+) + NADH(2-) + 3beta-hydroxy-5beta-pregnan-20-one <-> Pregnanediol + NAD(+) in the intracellular. Pregnanediol:NAD+ oxidoreductase (EC 1.1.1.53), encoded by SSIL_1656 or SSIL_1982.